Pseudomonas aeruginosa PAO1 SEED model (binfalse/BiVeS-SBML): Reactions with no subsystem (part 5 of 5)
Organism: Pseudomonas aeruginosa PAO1
767 reactions and 510 genes.

595. Dipeptide transport via ABC system (ala-thr) (rxn05545), EC 3.A.1.5.-
   H2O [cytosol] + ATP [cytosol] + ala-L-Thr-L [extracellular space] -> ADP [cytosol] + Phosphate [cytosol] + H+ [cytosol] + ala-L-Thr-L [cytosol]
   Genes: (peg.1810) or (peg.4496 and peg.4497) or (peg.4500 and peg.4502 and peg.4503 and peg.4504 and peg.4505 and peg.4506) or (peg.5314)

596. Lysophospholipase L1 (2-acylglycerophosphoethanolamine, n-C180) (periplasm) (rxn10369), EC 3.1.1.5
   H2O + H+ + L-2-Lysophosphatidylethanolamine -> Glycerophosphoethanolamine + ocdca_C18H35O2  (cytosol)
   Genes: (peg.309) or (peg.3301)

597. D-Methionine-ABC transport (rxn05183), EC 7.4.2.j
   H2O [cytosol] + ATP [cytosol] + D-Methionine [extracellular space] -> ADP [cytosol] + Phosphate [cytosol] + H+ [cytosol] + D-Methionine [cytosol]
   Genes: (peg.3930) or (peg.5500 and peg.5501 and peg.5502)

598. Dipeptide transport via ABC system (gly-pro-L) (rxn05538), EC 3.A.1.5.-
   H2O [cytosol] + ATP [cytosol] + gly-pro-L [extracellular space] -> ADP [cytosol] + Phosphate [cytosol] + H+ [cytosol] + gly-pro-L [cytosol]
   Genes: (peg.1810) or (peg.4496 and peg.4497) or (peg.4500 and peg.4502 and peg.4503 and peg.4504 and peg.4505 and peg.4506) or (peg.5314)

599. aminopeptidase (rxn12638)
   H2O + gly-pro-L -> Glycine + H+ + L-Proline  (cytosol)
   Genes: (peg.2748) or (peg.3083) or (peg.3323) or (peg.3657) or (peg.3830)

600. heptosyltransferase I (LPS core synthesis) (rxn08710), EC 2.4.1.-
   kdo2-lipid a + ADP-L-glycero-D-manno-heptose <-> ADP + heptosyl-kdo2-lipidA  (cytosol)
   Genes: peg.5008

601. heptosyltransferase II (LPS core synthesis) (rxn08711), EC 2.4.1.-
   ADP-L-glycero-D-manno-heptose + heptosyl-kdo2-lipidA <-> ADP + heptosyl-heptosyl-kdo2-lipidA  (cytosol)
   Genes: peg.5009

602. LPS heptose kinase I (LPS core synthesis) (rxn08708), EC 2.7.-.-
   ATP + heptosyl-heptosyl-kdo2-lipidA <-> ADP + phospho-heptosyl-heptosyl-kdo2-lipidA  (cytosol)
   Genes: peg.5006

603. heptosyltransferase III (LPS core synthesis) (rxn08712), EC 2.4.1.-
   ADP-L-glycero-D-manno-heptose + phospho-heptosyl-heptosyl-kdo2-lipidA <-> ADP + heptosyl-phospho-heptosyl-heptosyl-kdo2-lipidA  (cytosol)
   Genes: INITIALGAPFILLING

604. LPS heptose kinase II (LPS core synthesis) (rxn08709)
   ATP + heptosyl-phospho-heptosyl-heptosyl-kdo2-lipidA <-> ADP + phospho-heptosyl-phospho-heptosyl-heptosyl-kdo2-lipidA  (cytosol)
   Genes: INITIALGAPFILLING

605. 3-deoxy-D-manno-octulosonic acid transferase III (LPS core biosynthesis) (rxn08954)
   CMP-KDO + phospho-heptosyl-phospho-heptosyl-heptosyl-kdo2-lipidA <-> CMP + kdo-phospho-heptosyl-phospho-heptosyl-heptosyl-kdo2-lipidA  (cytosol)
   Genes: INITIALGAPFILLING

606. L-Glutamate-ABC transport (rxn05146), EC 3.6.3.21
   H2O [cytosol] + ATP [cytosol] + DL-Glutaminic acid [extracellular space] -> ADP [cytosol] + Phosphate [cytosol] + L-Glutamate [cytosol] + H+ [cytosol]
   Genes: peg.1340 and peg.1341 and peg.1342 and peg.1343

607. Pyrophosphate phosphohydrolase (rxn00001), EC 3.6.1.1
   H2O + PPi -> 2 Phosphate + 2 H+  (cytosol)
   Genes: peg.4030

608. PIt6 (rxn05312), EC 2.A.20.-.-
   Phosphate [cytosol] + H+ [cytosol] -> Phosphate [extracellular space] + H+ [extracellular space]
   Genes: (peg.4292) or (peg.451) or (peg.5204)

609. Taurine-ABC transport (rxn05172), EC 3.6.3.36, 3.A.1.17.-
   H2O [cytosol] + ATP [cytosol] + Taurine [extracellular space] -> ADP [cytosol] + Phosphate [cytosol] + H+ [cytosol] + Taurine [cytosol]
   Genes: (peg.2307 and peg.2308) or (peg.2599) or (peg.3442 and peg.3443 and peg.3445 and peg.3447 and peg.3448 and peg.3449) or (peg.3513) or (peg.3935 and peg.3936 and peg.3937)

610. Dipeptide transport via ABC system (ala-gln) (rxn05540), EC 3.6.3.23, 3.A.1.5.-
   H2O [cytosol] + ATP [cytosol] + Ala-Gln [extracellular space] -> ADP [cytosol] + Phosphate [cytosol] + H+ [cytosol] + Ala-Gln [cytosol]
   Genes: (peg.1810) or (peg.4496 and peg.4497) or (peg.4500 and peg.4502 and peg.4503 and peg.4504 and peg.4505 and peg.4506) or (peg.5314)

611. L-Isoleucine-ABC transport (rxn05179), EC 3.6.3.22
   H2O [cytosol] + ATP [cytosol] + L-Isoleucine [extracellular space] -> ADP [cytosol] + Phosphate [cytosol] + H+ [cytosol] + L-Isoleucine [cytosol]
   Genes: peg.4906 and peg.4907 and peg.4908 and peg.4909 and peg.4910

612. AMID5 (rxn03839), EC 3.5.1.4
   H2O + Acrylamide -> NH3 + Acrylate  (cytosol)
   Genes: (peg.3366) or (peg.3598)

613. ATP phosphohydrolase (protein-secreting) (rxn00062), EC 3.6.1.3
   H2O + ATP -> ADP + Phosphate + H+  (cytosol)
   Genes: none (spontaneous)

614. 2-Oxo-4-methyl-3-carboxypentanoate decarboxylation (rxn01208)
   H+ + 2-isopropyl-3-oxosuccinate -> CO2 + 4MOP  (cytosol)
   Genes: none (spontaneous)

615. rxn04132
   H2O + 5-Hydroxyisourate -> CO2 + (R)-Allantoin  (cytosol)
   Genes: none (spontaneous)

616. rxn04133
   H2O + 5-Hydroxyisourate -> CO2 + Allantoin  (cytosol)
   Genes: none (spontaneous)

617. H2Ot5 (rxn05319)
   H2O [cytosol] -> H2O [extracellular space]
   Genes: none (spontaneous)

618. CO2 transport via diffusion (rxn05467)
   CO2 [extracellular space] <-> CO2 [cytosol]
   Genes: none (spontaneous)

619. O2 transport via diffusion (rxn05468)
   O2 [extracellular space] <-> O2 [cytosol]
   Genes: none (spontaneous)

620. L-glutamate 5-semialdehyde dehydratase (spontaneous) (rxn02374)
   L-Glutamate5-semialdehyde -> H2O + H+ + 1-Pyrroline-5-carboxylate  (cytosol)
   Genes: none (spontaneous)

621. rxn05116
   H+ + 2-Amino-3-oxo-4-phosphonooxybutyrate -> CO2 + 3-Amino-2-oxopropyl phosphate  (cytosol)
   Genes: none (spontaneous)

622. rxn03012, EC 3.5.99.-
   L-2-Amino-6-oxopimelate -> H2O + H+ + tetrahydrodipicolinate  (cytosol)
   Genes: none (spontaneous)

623. L-2-amino-3-oxobutanoate decarboxylation (spontaneous) (rxn02666)
   H+ + L-2-Amino-acetoacetate -> CO2 + Aminoacetone  (cytosol)
   Genes: none (spontaneous)

624. rxn04457
   H+ + 5-Hydroxy-2-oxo-4-ureido-2,5-dihydro-1H-imidazole-5-carboxylate -> CO2 + (R)-Allantoin  (cytosol)
   Genes: none (spontaneous)

625. rxn04456, EC 4.1.1.-
   H+ + 5-Hydroxy-2-oxo-4-ureido-2,5-dihydro-1H-imidazole-5-carboxylate -> CO2 + Allantoin  (cytosol)
   Genes: none (spontaneous)

626. 2-Aminoadipate 6-semialdehyde (rxn01664), EC 1.4.1.18
   2-Aminoadipate 6-semialdehyde -> H2O + H+ + delta1-Piperideine-6-L-carboxylate  (cytosol)
   Genes: none (spontaneous)

627. 6-Amino-2-oxohexanoate cyclation (rxn02916)
   2-Oxo-6-aminocaproate -> H2O + H+ + delta1-Piperideine-2-carboxylate  (cytosol)
   Genes: none (spontaneous)

628. chlorideion transport out via diffusion (rxn10473)
   Cl- [extracellular space] <-> Cl- [cytosol]
   Genes: UNIVERSAL

629. magnesium transport via ABC system (rxn10571), EC 3.6.3.2, 7.2.2.m
   H2O [cytosol] + ATP [cytosol] + Mg [extracellular space] -> ADP [cytosol] + Phosphate [cytosol] + H+ [cytosol] + Mg [cytosol]
   Genes: UNIVERSAL

630. Fe3+-ABC transport (rxn05195), EC 3.6.3.30, 7.2.2.e
   H2O [cytosol] + ATP [cytosol] + fe3 [extracellular space] -> ADP [cytosol] + Phosphate [cytosol] + H+ [cytosol] + fe3 [cytosol]
   Genes: UNIVERSAL

631. D-glycero-D-manno-heptose 1,7-bisphosphate phosphatase (rxn03919), EC 3.1.-.-
   H2O + D-Glycero-D-manno-heptose1-7-bisphosphate -> Phosphate + H+ + D-Glycero-D-manno-heptose1-phosphate  (cytosol)
   Genes: INITIALGAPFILLING

632. Endotoxin Synthesis (lauroyl transferase) (rxn06865), EC 2.3.1.-
   kdo2-lipid iva + Dodecanoyl-ACP -> KDO(2)-lipid_IV(A) with laurate_C96H172N2O38P2 + ACP  (cytosol)
   Genes: INITIALGAPFILLING

633. Protoporphyrinogen-IX:oxygen oxidoreductase (rxn02304), EC 1.3.3.4
   3 O2 + 2 ProtoporphyrinogenIX <-> 6 H2O + 2 Protoporphyrin  (cytosol)
   Genes: GAPFILLING

634. pyrimidine phosphatase (rxn05039), EC 3.1.3.-
   H2O + 5-Amino-6--5-phosphoribitylaminouracil -> Phosphate + H+ + 4--1-D-Ribitylamino-5-aminouracil  (cytosol)
   Genes: GAPFILLING

635. 5-(Methylthio)-2,3-dioxopentyl-phosphate phosphohydrolase (rxn05107), EC 3.1.3.77
   H2O + 2,3-diketo5-methylthio-1-phosphopentane <-> Phosphate + 2 H+ + 1,2-dihydroxy-3-keto-5-methylthiopentene  (cytosol)
   Genes: GAPFILLING

636. calcium transport via ABC system (rxn10447), EC 3.6.3.-
   H2O [cytosol] + ATP [cytosol] + Ca2+ [extracellular space] -> ADP [cytosol] + Phosphate [cytosol] + Ca2+ [cytosol] + H+ [cytosol]
   Genes: GAPFILLING

637. 4-Hydroxybenzoate transport via proton symport (rxn12549)
   H+ [extracellular space] + 4-Hydroxybenzoate [extracellular space] <-> H+ [cytosol] + 4-Hydroxybenzoate [cytosol]
   Genes: BIOLOGGAPFILLING

638. trans-4-Hydroxy-L-proline transport via proton symport (rxn12590)
   H+ [extracellular space] + trans-4-Hydroxy-L-proline [extracellular space] <-> H+ [cytosol] + trans-4-Hydroxy-L-proline [cytosol]
   Genes: BIOLOGGAPFILLING

639. Decanoic acid transport via proton symport (rxn12556)
   H+ [extracellular space] + Decanoate [extracellular space] <-> H+ [cytosol] + Decanoate [cytosol]
   Genes: BIOLOGGAPFILLING

640. Hexanoic acid transport via proton symport (rxn12596)
   H+ [extracellular space] + Hexanoate [extracellular space] <-> H+ [cytosol] + Hexanoate [cytosol]
   Genes: BIOLOGGAPFILLING

641. L-Carnitine transport via proton symport (rxn12605)
   H+ [extracellular space] + Carnitine [extracellular space] <-> H+ [cytosol] + Carnitine [cytosol]
   Genes: BIOLOGGAPFILLING

642. (S)-2-Methylmalate transport via proton symport (rxn12557)
   2 H+ [extracellular space] + S-Citramalate [extracellular space] <-> 2 H+ [cytosol] + S-Citramalate [cytosol]
   Genes: BIOLOGGAPFILLING

643. 1-(4-Hydroxyphenyl)-2-aminoethanol transport via proton antiport (rxn12586)
   H+ [cytosol] + Octopamine [extracellular space] <-> H+ [extracellular space] + Octopamine [cytosol]
   Genes: BIOLOGGAPFILLING

644. Mannitol transport via proton symport (rxn12587)
   H+ [extracellular space] + D-Mannitol [extracellular space] <-> H+ [cytosol] + D-Mannitol [cytosol]
   Genes: BIOLOGGAPFILLING

645. ethanolamine transport in/out via proton symport (rxn05551), EC 2.A.3.5.-
   H+ [extracellular space] + Aminoethanol [extracellular space] <-> H+ [cytosol] + Aminoethanol [cytosol]
   Genes: BIOLOGGAPFILLING

646. Itaconate transport via proton symport (rxn12562)
   2 H+ [extracellular space] + Itaconate [extracellular space] <-> 2 H+ [cytosol] + Itaconate [cytosol]
   Genes: BIOLOGGAPFILLING

647. L-Pyroglutamic Acid transport in via proton symport (rxn05694)
   H+ [extracellular space] + 5-Oxoproline [extracellular space] <-> H+ [cytosol] + 5-Oxoproline [cytosol]
   Genes: BIOLOGGAPFILLING

648. L-rhamnose transport via proton symport (rxn05646)
   H+ [extracellular space] + L-Rhamnose [extracellular space] <-> H+ [cytosol] + L-Rhamnose [cytosol]
   Genes: BIOLOGGAPFILLING

649. N-Acetyl-L-glutamate transport via proton symport (rxn12612)
   2 H+ [extracellular space] + N-Acetyl-L-glutamate [extracellular space] <-> 2 H+ [cytosol] + N-Acetyl-L-glutamate [cytosol]
   Genes: BIOLOGGAPFILLING

650. propionate transport in/out via proton symport (rxn05634), EC 2.A.20.-.-
   H+ [extracellular space] + Propionate [extracellular space] <-> H+ [cytosol] + Propionate [cytosol]
   Genes: BIOLOGGAPFILLING

651. Propanoate:CoA ligase (ADP-forming) (rxn00669), EC 6.2.1.13
   ATP + CoA + Propionate <-> ADP + Phosphate + Propionyl-CoA  (cytosol)
   Genes: (peg.3568 and peg.4731) or (peg.3568 and peg.888)

652. Quinate transport via proton symport (rxn12571)
   H+ [extracellular space] + Quinate [extracellular space] <-> H+ [cytosol] + Quinate [cytosol]
   Genes: BIOLOGGAPFILLING

653. Sebacic acid transport via proton symport (rxn12543)
   2 H+ [extracellular space] + sebacate [extracellular space] <-> 2 H+ [cytosol] + sebacate [cytosol]
   Genes: BIOLOGGAPFILLING

654. Tween 20 transport via proton symport (rxn12595)
   H+ [extracellular space] + Tween 20 [extracellular space] <-> H+ [cytosol] + Tween 20 [cytosol]
   Genes: BIOLOGGAPFILLING

655. Tween 80 transport via proton symport (rxn12538)
   H+ [extracellular space] + Tween 80 [extracellular space] <-> H+ [cytosol] + Tween 80 [cytosol]
   Genes: BIOLOGGAPFILLING

656. Tyramine transport in via proton symport (rxn05686)
   H+ [extracellular space] + Tyramine [extracellular space] <-> H+ [cytosol] + Tyramine [cytosol]
   Genes: BIOLOGGAPFILLING

657. 2-Oxobutanoate transport via proton symport (rxn12522)
   H+ [extracellular space] + 2-Oxobutyrate [extracellular space] <-> H+ [cytosol] + 2-Oxobutyrate [cytosol]
   Genes: BIOLOGGAPFILLING

658. 3-Hydroxy-2-methylpropanoate transport via proton symport (rxn12561)
   H+ [extracellular space] + 3-Hydroxyisobutyrate [extracellular space] <-> H+ [cytosol] + 3-Hydroxyisobutyrate [cytosol]
   Genes: BIOLOGGAPFILLING

659. 5-Aminopentanoate transport via proton symport (rxn12566)
   H+ [extracellular space] + 5-Aminopentanoate [extracellular space] <-> H+ [cytosol] + 5-Aminopentanoate [cytosol]
   Genes: BIOLOGGAPFILLING

660. ydroxyphenylacetate transport in via proton symporter (rxn10559)
   H+ [extracellular space] + 4-Hydroxyphenylacetate [extracellular space] <-> H+ [cytosol] + 4-Hydroxyphenylacetate [cytosol]
   Genes: BIOLOGGAPFILLING

661. 4-hydroxyphenylacetate,NADH:oxygen oxidoreductase (3-hydroxylating) (rxn01945), EC 1.14.13.3
   NADH + O2 + H+ + 4-Hydroxyphenylacetate -> H2O + NAD + Homoprotocatechuate  (cytosol)
   Genes: peg.4090

662. sorbate transport via proton symport (rxn12536)
   H+ [extracellular space] + sorbate [extracellular space] <-> H+ [cytosol] + sorbate [cytosol]
   Genes: BIOLOGGAPFILLING

663. Acetamide transport via proton symport (rxn12563)
   H+ [extracellular space] + Acetamide [extracellular space] <-> H+ [cytosol] + Acetamide [cytosol]
   Genes: BIOLOGGAPFILLING

664. Acetamide amidohydrolase (rxn00231), EC 3.5.1.4
   H2O + Acetamide -> NH3 + Acetate  (cytosol)
   Genes: (peg.3366) or (peg.3598)

665. adenine transport in via proton symport (rxn05491)
   H+ [extracellular space] + Adenine [extracellular space] <-> H+ [cytosol] + Adenine [cytosol]
   Genes: BIOLOGGAPFILLING

666. ADNt2r (rxn05318)
   H+ [extracellular space] + Adenosine [extracellular space] <-> H+ [cytosol] + Adenosine [cytosol]
   Genes: BIOLOGGAPFILLING

667. Agmatine transport via proton antiport (rxn12597)
   2 H+ [cytosol] + Agmatine [extracellular space] <-> 2 H+ [extracellular space] + Agmatine [cytosol]
   Genes: BIOLOGGAPFILLING

668. Cytidine ion-coupled transport (rxn05198)
   H+ [extracellular space] + Cytidine [extracellular space] <-> H+ [cytosol] + Cytidine [cytosol]
   Genes: BIOLOGGAPFILLING

669. ITP:cytidine 5'-phosphotransferase (rxn00707), EC 2.7.1.48
   ITP + Cytidine <-> CMP + IDP  (cytosol)
   Genes: peg.3163

670. D-Asparagine transport in via proton symport (rxn05711)
   H+ [extracellular space] + D-Asparagine [extracellular space] <-> H+ [cytosol] + D-Asparagine [cytosol]
   Genes: BIOLOGGAPFILLING

671. D-glutamate transport in via proton symport (rxn05672)
   H+ [extracellular space] + D-Glutamate [extracellular space] <-> H+ [cytosol] + D-Glutamate [cytosol]
   Genes: BIOLOGGAPFILLING

672. D-Lysine transport in via proton symport (rxn05709)
   H+ [extracellular space] + D-Lysine [extracellular space] <-> H+ [cytosol] + D-Lysine [cytosol]
   Genes: BIOLOGGAPFILLING

673. D-Mannosamine transport in via proton symport (rxn05714)
   H+ [extracellular space] + D-Mannosamine [extracellular space] <-> H+ [cytosol] + D-Mannosamine [cytosol]
   Genes: BIOLOGGAPFILLING

674. D-Valine transport in via proton symport (rxn05715)
   H+ [extracellular space] + D-Valine [extracellular space] <-> H+ [cytosol] + D-Valine [cytosol]
   Genes: BIOLOGGAPFILLING

675. Guanine ion-coupled transport (rxn05203)
   H+ [extracellular space] + Guanine [extracellular space] <-> H+ [cytosol] + Guanine [cytosol]
   Genes: BIOLOGGAPFILLING

676. Guanosine ion-coupled transport (rxn05204)
   H+ [extracellular space] + Guanosine [extracellular space] <-> H+ [cytosol] + Guanosine [cytosol]
   Genes: BIOLOGGAPFILLING

677. Histamine transport in via proton symport (rxn05706)
   H+ [extracellular space] + Histamine [extracellular space] <-> H+ [cytosol] + Histamine [cytosol]
   Genes: BIOLOGGAPFILLING

678. INSt2r (rxn05316)
   H+ [extracellular space] + Inosine [extracellular space] <-> H+ [cytosol] + Inosine [cytosol]
   Genes: BIOLOGGAPFILLING

679. L-Homoserine transport in via proton symport (rxn05684)
   H+ [extracellular space] + L-Homoserine [extracellular space] <-> H+ [cytosol] + L-Homoserine [cytosol]
   Genes: BIOLOGGAPFILLING

680. thymine transport in/out via proton symport (rxn05659)
   H+ [extracellular space] + Thymine [extracellular space] <-> H+ [cytosol] + Thymine [cytosol]
   Genes: BIOLOGGAPFILLING

681. Uridine ion-coupled transport (rxn05199)
   H+ [extracellular space] + Uridine [extracellular space] <-> H+ [cytosol] + Uridine [cytosol]
   Genes: BIOLOGGAPFILLING

682. Xanthosine transport via proton symport (rxn05680)
   H+ [extracellular space] + Xanthosine [extracellular space] <-> H+ [cytosol] + Xanthosine [cytosol]
   Genes: BIOLOGGAPFILLING

683. 2-Aminoethyl Phosphonic Acid transport in via proton symport (rxn05725)
   H+ [extracellular space] + Ciliatine [extracellular space] <-> H+ [cytosol] + Ciliatine [cytosol]
   Genes: BIOLOGGAPFILLING

684. 2-Deoxy-D-Glucose 6-Phosphate transport in via proton symport (rxn05727)
   H+ [extracellular space] + 2-Deoxy-D-glucose 6-phosphate [extracellular space] <-> H+ [cytosol] + 2-Deoxy-D-glucose 6-phosphate [cytosol]
   Genes: BIOLOGGAPFILLING

685. 6-Phospho-D-gluconate transport in/out via proton symport (rxn05482)
   H+ [extracellular space] + 6-Phospho-D-gluconate [extracellular space] <-> H+ [cytosol] + 6-Phospho-D-gluconate [cytosol]
   Genes: BIOLOGGAPFILLING

686. 2',3'-Cyclic AMP transport in via proton symport (rxn11400)
   H+ [extracellular space] + 2',3'-Cyclic AMP [extracellular space] <-> H+ [cytosol] + 2',3'-Cyclic AMP [cytosol]
   Genes: BIOLOGGAPFILLING

687. Adenosine- 2'-Monophosphate transport in via proton symport (rxn05721)
   H+ [extracellular space] + AMP 2'-phosphate [extracellular space] <-> H+ [cytosol] + AMP 2'-phosphate [cytosol]
   Genes: BIOLOGGAPFILLING

688. 3'-AMP transport in/out via proton symport (rxn05476)
   H+ [extracellular space] + 3'-AMP [extracellular space] <-> H+ [cytosol] + 3'-AMP [cytosol]
   Genes: BIOLOGGAPFILLING

689. AMP transport in/out via proton symport (rxn05497)
   AMP [extracellular space] + H+ [extracellular space] <-> AMP [cytosol] + H+ [cytosol]
   Genes: BIOLOGGAPFILLING

690. 2',3'-Cyclic CMP transport in via proton symport (rxn11401)
   H+ [extracellular space] + 2',3'-Cyclic CMP [extracellular space] <-> H+ [cytosol] + 2',3'-Cyclic CMP [cytosol]
   Genes: BIOLOGGAPFILLING

691. Cytidine- 2'- Monophosphate transport in via proton symport (rxn05724)
   H+ [extracellular space] + 2'-Cytidylic acid [extracellular space] <-> H+ [cytosol] + 2'-Cytidylic acid [cytosol]
   Genes: BIOLOGGAPFILLING

692. Cytidine- 3',5'-Cyclic Monophosphate transport in via proton symport (rxn05719)
   H+ [extracellular space] + 3',5'-Cyclic CMP [extracellular space] <-> H+ [cytosol] + 3',5'-Cyclic CMP [cytosol]
   Genes: BIOLOGGAPFILLING

693. 3'-CMP transport in via proton symport (rxn05477)
   H+ [extracellular space] + 3'-CMP [extracellular space] <-> H+ [cytosol] + 3'-CMP [cytosol]
   Genes: BIOLOGGAPFILLING

694. CMP transport in/out via proton symport (rxn05525)
   CMP [extracellular space] + H+ [extracellular space] <-> CMP [cytosol] + H+ [cytosol]
   Genes: BIOLOGGAPFILLING

695. D-Glycerate 2-phosphate transport in/out via proton symport (rxn05474)
   H+ [extracellular space] + 2-Phospho-D-glycerate [extracellular space] <-> H+ [cytosol] + 2-Phospho-D-glycerate [cytosol]
   Genes: BIOLOGGAPFILLING

696. D-Glucosamine 6-phosphate transport via proton symport (rxn12617)
   H+ [extracellular space] + D-Glucosamine phosphate [extracellular space] <-> H+ [cytosol] + D-Glucosamine phosphate [cytosol]
   Genes: BIOLOGGAPFILLING

697. D-Glucose 1-phosphate transport via proton symport (rxn12582)
   H+ [extracellular space] + Glucose-1-phosphate [extracellular space] <-> H+ [cytosol] + Glucose-1-phosphate [cytosol]
   Genes: BIOLOGGAPFILLING

698. cpd00155 phosphorylase (rxn05740), EC 2.4.1.1
   Phosphate + H+ + Glycogen <-> Glucose-1-phosphate + glycogen(n-1)  (cytosol)
   Genes: peg.2144

699. glycogen synthase (ADPGlc) (rxn08615), EC 2.4.1.21
   ADPglucose + glycogen(n-1) <-> ADP + Glycogen  (cytosol)
   Genes: peg.2165

700. MAN1P transport in/out via proton symport (rxn05609)
   H+ [extracellular space] + D-Mannose1-phosphate [extracellular space] <-> H+ [cytosol] + D-Mannose1-phosphate [cytosol]
   Genes: BIOLOGGAPFILLING

701. MAN6P transport in/out via proton symport (rxn05676)
   H+ [extracellular space] + D-mannose-6-phosphate [extracellular space] <-> H+ [cytosol] + D-mannose-6-phosphate [cytosol]
   Genes: BIOLOGGAPFILLING

702. 2',3'-Cyclic GMP transport via proton symport (rxn12547)
   H+ [extracellular space] + 2',3'-Cyclic GMP [extracellular space] <-> H+ [cytosol] + 2',3'-Cyclic GMP [cytosol]
   Genes: BIOLOGGAPFILLING

703. Guanosine- 3',5'-Cyclic Monophosphate transport in via proton symport (rxn05720)
   H+ [extracellular space] + cGMP [extracellular space] <-> H+ [cytosol] + cGMP [cytosol]
   Genes: BIOLOGGAPFILLING

704. Guanosine 3'-phsophate transport in/out via proton symport (rxn05478)
   H+ [extracellular space] + Gp [extracellular space] <-> H+ [cytosol] + Gp [cytosol]
   Genes: BIOLOGGAPFILLING

705. GMP transport via proton symport (rxn05471)
   H+ [extracellular space] + GMP [extracellular space] <-> H+ [cytosol] + GMP [cytosol]
   Genes: BIOLOGGAPFILLING

706. D-O-Phosphoserine transport in/out via proton symport (rxn05639)
   H+ [extracellular space] + D-O-Phosphoserine [extracellular space] <-> H+ [cytosol] + D-O-Phosphoserine [cytosol]
   Genes: BIOLOGGAPFILLING

707. Phosphotyrosine transport via proton symport (rxn12580)
   H+ [extracellular space] + Phosphotyrosine [extracellular space] <-> H+ [cytosol] + Phosphotyrosine [cytosol]
   Genes: BIOLOGGAPFILLING

708. O-Phospho-L-serine transport in via proton symport (rxn05640)
   H+ [extracellular space] + phosphoserine [extracellular space] <-> H+ [cytosol] + phosphoserine [cytosol]
   Genes: BIOLOGGAPFILLING

709. L-Threonine phosphate transport in via proton symport (rxn11407)
   H+ [extracellular space] + L-Threonine phosphate [extracellular space] <-> H+ [cytosol] + L-Threonine phosphate [cytosol]
   Genes: BIOLOGGAPFILLING

710. O-Phosphoryl-Ethanolamine transport in via proton symport (rxn05716)
   H+ [extracellular space] + Phosphoethanolamine [extracellular space] <-> H+ [cytosol] + Phosphoethanolamine [cytosol]
   Genes: BIOLOGGAPFILLING

711. 2-Phosphoglycolate transport in/out via proton symport (rxn05473)
   H+ [extracellular space] + 2-Phosphoglycolate [extracellular space] <-> H+ [cytosol] + 2-Phosphoglycolate [cytosol]
   Genes: BIOLOGGAPFILLING

712. L-arginine phosphate transport in/out via proton symport (rxn05502)
   H+ [extracellular space] + Phosphoarginine [extracellular space] <-> H+ [cytosol] + Phosphoarginine [cytosol]
   Genes: BIOLOGGAPFILLING

713. Phosphocreatine transport in via proton symport (rxn05723)
   H+ [extracellular space] + Phosphocreatine [extracellular space] <-> H+ [cytosol] + Phosphocreatine [cytosol]
   Genes: BIOLOGGAPFILLING

714. Phosphoenolpyruvate transport in via proton symport (rxn05630)
   Phosphoenolpyruvate [extracellular space] + H+ [extracellular space] <-> Phosphoenolpyruvate [cytosol] + H+ [cytosol]
   Genes: BIOLOGGAPFILLING

715. Phosphoenolpyruvate:UDP-N-acetyl-D-glucosamine (rxn00461), EC 2.5.1.7
   UDP-N-acetylglucosamine + Phosphoenolpyruvate <-> Phosphate + H+ + UDP-N-acetylglucosamine enolpyruvate  (cytosol)
   Genes: peg.4450

716. UDP-N-acetylmuramate:NADP+ oxidoreductase (rxn02285), EC 1.1.1.158
   NADPH + H+ + UDP-N-acetylglucosamine enolpyruvate -> NADP + UDP-MurNAc  (cytosol)
   Genes: peg.2977

717. Phosphono Acetic Acid transport in via proton symport (rxn05726)
   H+ [extracellular space] + Fosfonet [extracellular space] <-> H+ [cytosol] + Fosfonet [cytosol]
   Genes: BIOLOGGAPFILLING

718. Phosphoryl Choline transport in via proton symport (rxn05718)
   H+ [extracellular space] + Phosphocholine [extracellular space] <-> H+ [cytosol] + Phosphocholine [cytosol]
   Genes: BIOLOGGAPFILLING

719. phosphate ABC transporter permease protein (rxn11268)
   PPi [extracellular space] + H+ [extracellular space] <-> PPi [cytosol] + H+ [cytosol]
   Genes: BIOLOGGAPFILLING

720. dTMP transport in/out via proton symport (rxn05679)
   H+ [extracellular space] + dTMP [extracellular space] <-> H+ [cytosol] + dTMP [cytosol]
   Genes: BIOLOGGAPFILLING

721. TMP transport in/out via proton symport (rxn05661)
   H+ [extracellular space] + Trimetaphosphate [extracellular space] <-> H+ [cytosol] + Trimetaphosphate [cytosol]
   Genes: BIOLOGGAPFILLING

722. Tripolyphosphate transport in via proton symport (rxn05717)
   H+ [extracellular space] + Triphosphate [extracellular space] <-> H+ [cytosol] + Triphosphate [cytosol]
   Genes: BIOLOGGAPFILLING

723. adenylate kinase (Inorganic triphosphate) (rxn10052), EC 2.7.4.3
   AMP + H+ + Triphosphate <-> ADP + PPi  (cytosol)
   Genes: peg.3686

724. 2',3'-Cyclic UMP transport in via proton symport (rxn11402)
   H+ [extracellular space] + 2',3'-Cyclic UMP [extracellular space] <-> H+ [cytosol] + 2',3'-Cyclic UMP [cytosol]
   Genes: BIOLOGGAPFILLING

725. Uridine 2'-phosphate transport in via proton symport (rxn11403)
   H+ [extracellular space] + Uridine 2'-phosphate [extracellular space] <-> H+ [cytosol] + Uridine 2'-phosphate [cytosol]
   Genes: BIOLOGGAPFILLING

726. 3'-UMP transport in via proton symport (rxn05480)
   H+ [extracellular space] + 3'-UMP [extracellular space] <-> H+ [cytosol] + 3'-UMP [cytosol]
   Genes: BIOLOGGAPFILLING

727. Glycerol 2-phosphate transport via proton symport (rxn12610)
   H+ [extracellular space] + Glycerol 2-phosphate [extracellular space] <-> H+ [cytosol] + Glycerol 2-phosphate [cytosol]
   Genes: BIOLOGGAPFILLING

728. Cystathionine transport in via proton symport (rxn05729)
   H+ [extracellular space] + Cystathionine [extracellular space] <-> H+ [cytosol] + Cystathionine [cytosol]
   Genes: BIOLOGGAPFILLING

729. Cysteamine transport via proton antiport (rxn12622)
   H+ [cytosol] + Cysteamine [extracellular space] <-> H+ [extracellular space] + Cysteamine [cytosol]
   Genes: BIOLOGGAPFILLING

730. Ethionine transport via proton symport (rxn12541)
   H+ [extracellular space] + Ethionine [extracellular space] <-> H+ [cytosol] + Ethionine [cytosol]
   Genes: BIOLOGGAPFILLING

731. Lipoamide transport via proton symport (rxn12577)
   H+ [extracellular space] + Enzyme N6-(lipoyl)lysine [extracellular space] <-> H+ [cytosol] + Enzyme N6-(lipoyl)lysine [cytosol]
   Genes: BIOLOGGAPFILLING

732. D-Cysteine transport via proton symport (rxn12613)
   H+ [extracellular space] + D-Cysteine [extracellular space] <-> H+ [cytosol] + D-Cysteine [cytosol]
   Genes: BIOLOGGAPFILLING

733. Glutathione transport via proton symport (rxn12539)
   GSH [extracellular space] + H+ [extracellular space] <-> GSH [cytosol] + H+ [cytosol]
   Genes: BIOLOGGAPFILLING

734. Glutathione:hydrogen-peroxide oxidoreductase (rxn00205), EC 1.11.1.9
   H2O2 + 2 GSH -> 2 H2O + Oxidized glutathione  (cytosol)
   Genes: peg.1288

735. glutathione:NADP+ oxidoreductase (rxn00086), EC 1.8.1.7
   NADP + 2 GSH <-> NADPH + H+ + Oxidized glutathione  (cytosol)
   Genes: peg.2025

736. Hypotaurine transport via proton symport (rxn12560)
   H+ [extracellular space] + Hypotaurine [extracellular space] <-> H+ [cytosol] + Hypotaurine [cytosol]
   Genes: BIOLOGGAPFILLING

737. 3-Sulfino-L-alanine transport via proton antiport (rxn12567)
   H+ [cytosol] + 3-Sulfinoalanine [extracellular space] <-> H+ [extracellular space] + 3-Sulfinoalanine [cytosol]
   Genes: BIOLOGGAPFILLING

738. L-Djenkolic acid transport via proton symport (rxn12534)
   H+ [extracellular space] + Djenkolate [extracellular space] <-> H+ [cytosol] + Djenkolate [cytosol]
   Genes: BIOLOGGAPFILLING

739. Lanthionine transport via proton antiport (rxn12527)
   H+ [cytosol] + Lanthionine [extracellular space] <-> H+ [extracellular space] + Lanthionine [cytosol]
   Genes: BIOLOGGAPFILLING

740. N-Acetylmethionine transport via proton symport (rxn12570)
   H+ [extracellular space] + N-Acetylmethionine [extracellular space] <-> H+ [cytosol] + N-Acetylmethionine [cytosol]
   Genes: BIOLOGGAPFILLING

741. Acetylcysteine transport via proton symport (rxn12528)
   H+ [extracellular space] + Acetylcysteine [extracellular space] <-> H+ [cytosol] + Acetylcysteine [cytosol]
   Genes: BIOLOGGAPFILLING

742. Taurocholic Acid transport in via proton symport (rxn05731)
   H+ [extracellular space] + Taurocholate [extracellular space] <-> H+ [cytosol] + Taurocholate [cytosol]
   Genes: BIOLOGGAPFILLING

743. Tetrathionate transport in via proton symport (rxn05730)
   H+ [extracellular space] + Tetrathionate [extracellular space] <-> H+ [cytosol] + Tetrathionate [cytosol]
   Genes: BIOLOGGAPFILLING

744. Thiourea transport via proton symport (rxn12609)
   H+ [extracellular space] + Thiourea [extracellular space] <-> H+ [cytosol] + Thiourea [cytosol]
   Genes: BIOLOGGAPFILLING

745. 4-Aminobenzenesulfonate transport via proton symport (rxn12584)
   H+ [extracellular space] + Sulfanilic acid [extracellular space] <-> H+ [cytosol] + Sulfanilic acid [cytosol]
   Genes: BIOLOGGAPFILLING

746. EX Lipoamide e (EX_cpd00213_e)
   Enzyme N6-(lipoyl)lysine <-> Lipoamide  (extracellular space)

747. EX L-Glutamate e (EX_cpd00023_e)
   DL-Glutaminic acid <-> L-Glutamate  (extracellular space)

748. EX L-Serine e (EX_cpd00054_e)
   DL-Serine_C3H7NO3 <-> L-Serine  (extracellular space)

749. EX 3-Phospho-D-glycerate e (EX_cpd00169_e)
   DL-Glycerate 3-phosphate <-> 3-Phosphoglycerate  (extracellular space)

750. EX Sodium e (EX_cpd00971_e)
   Na+_Na <-> Na+  (extracellular space)

751. EX L-Tyrosine e (EX_cpd00069_e)
   DL-Tyrosine_C9H11NO3 <-> L-Tyrosine  (extracellular space)

752. EX L-Methionine e (EX_cpd00060_e)
   2-Amino-4-(methylthio)butyric acid <-> L-Methionine  (extracellular space)

753. EX D-Fructose e (EX_cpd00082_e)
   arabino-Hexulose_C6H12O6 <-> D-Fructose  (extracellular space)

754. EX L-Tryptophan e (EX_cpd00065_e)
   alpha-Amino-beta-(3-indolyl)-propionic acid <-> L-Tryptophan  (extracellular space)

755. EX_sn-Glycerol 3-phosphate_e (EX_cpd00080_e)
   L-Glycerol 1-phosphate <-> Glycerol-3-phosphate  (extracellular space)

756. EX (S)-Malate e (EX_cpd00130_e)
   2-Hydroxybutanedioic acid <-> L-Malate  (extracellular space)

757. iron (III) dicitrate transport via ABC system (rxn05557)
   H2O [cytosol] + ATP [cytosol] + 2 Citrate [extracellular space] + fe3 [extracellular space] -> ADP [cytosol] + Phosphate [cytosol] + H+ [cytosol] + 2 Citrate [cytosol] + fe3 [cytosol]
   Genes: peg.3900

758. citrate uptake (rxn05211), EC 2.A.1.6.-
   H+ [cytosol] + Citrate [cytosol] -> H+ [extracellular space] + Citrate [extracellular space]
   Genes: peg.5473

759. Lysine/Cadaverine antiporter (rxn10148)
   L-Lysine [extracellular space] + H+ [extracellular space] + Cadaverine [cytosol] <-> L-Lysine [cytosol] + H+ [cytosol] + Cadaverine [extracellular space]
   Genes: peg.1820

760. LYSt3r (rxn05305)
   L-Lysine [cytosol] + H+ [extracellular space] <-> L-Lysine [extracellular space] + H+ [cytosol]
   Genes: (peg.2306) or (peg.2710)

761. L-lysine reversible transport via proton symport (rxn09674)
   L-Lysine [extracellular space] + H+ [extracellular space] -> L-Lysine [cytosol] + H+ [cytosol]
   Genes: peg.4628

762. ZN2t4 (rxn05315)
   Zn2+ [cytosol] + H+ [extracellular space] + K+ [extracellular space] <-> Zn2+ [extracellular space] + H+ [cytosol] + K+ [cytosol]
   Genes: peg.398

763. Zinc-ABC transport (rxn05150), EC 3.A.1.15.-, 7.2.2.s
   H2O [cytosol] + ATP [cytosol] + Zn2+ [extracellular space] -> ADP [cytosol] + Phosphate [cytosol] + Zn2+ [cytosol] + H+ [cytosol]
   Genes: peg.5495 and peg.5497 and peg.5498

764. D-ribose transport out via ABC system (rxn05644), EC 3.A.1.2.-
   H2O [cytosol] + ATP [cytosol] + D-Ribose [cytosol] -> ADP [cytosol] + Phosphate [cytosol] + H+ [cytosol] + D-Ribose [extracellular space]
   Genes: peg.1946 and peg.1947 and peg.1948

765. D-Ribose ABC transport (rxn05160), EC 3.6.3.17
   H2O [cytosol] + ATP [cytosol] + D-Ribose [extracellular space] -> ADP [cytosol] + Phosphate [cytosol] + H+ [cytosol] + D-Ribose [cytosol]
   Genes: peg.1946 and peg.1947 and peg.1948

766. Copper transport via ABC system (rxn10481)
   H2O [cytosol] + ATP [cytosol] + Cu2+ [extracellular space] -> ADP [cytosol] + Phosphate [cytosol] + Cu2+ [cytosol] + H+ [cytosol]
   Genes: (peg.1550) or (peg.3690) or (peg.3919)

767. Copper export via ATPase (rxn05528), EC 3.6.3.-, 3.6.3.4, 3.A.3.-.-
   H2O [cytosol] + ATP [cytosol] + Cu2+ [cytosol] -> ADP [cytosol] + Phosphate [cytosol] + Cu2+ [extracellular space] + H+ [cytosol]
   Genes: (peg.1550) or (peg.3690) or (peg.3919)